Pathway: Xylene degradation - Mycobacterium intracellulare subsp. intracellulare
KEGG pathway mid00622
Organism: Mycobacterium intracellulare subsp. intracellulare (Prokaryotes > Bacteria > Actinomycetota > Mycobacterium)
Derived from the reference map by orthology, which does not show that the pathway is active here.
Class: Metabolism > Xenobiotics biodegradation and metabolism

Reactions:
2-Hydroxy-2,4-pentadienoate => 4-Hydroxy-2-oxopentanoate. 2-Hydroxy-2,4-pentadienoate + H2O <=> 4-Hydroxy-2-oxopentanoate (R02601, EC 4.2.1.80). Catalysed by 2-keto-4-pentenoate hydratase: MIP_00989.
4-Hydroxy-2-oxopentanoate => Pyruvate + Acetaldehyde. Acetaldehyde + Pyruvate <=> 4-Hydroxy-2-oxopentanoate (R00750, EC 4.1.3.39). Catalysed by 4-hydroxy 2-oxovalerate aldolase: MIP_00991.
Acetaldehyde <=> Acetyl-CoA. Acetaldehyde + CoA + NAD+ <=> Acetyl-CoA + NADH + H+ (R00228, EC 1.2.1.10). Catalysed by acetaldehyde dehydrogenase: MIP_00990.
4-Methylcatechol => 2-Hydroxy-5-methyl-cis,cis-muconic semialdehyde. 4-Methylcatechol + Oxygen <=> 2-Hydroxy-5-methyl-cis,cis-muconic semialdehyde (R05295, EC 1.13.11.2). Catalysed by catechol 2,3-dioxygenase: MIP_00172.
2-Hydroxy-5-methyl-cis,cis-muconic semialdehyde => 2-Hydroxy-cis-hex-2,4-dienoate. 2-Hydroxy-5-methyl-cis,cis-muconic semialdehyde + H2O <=> Formate + 2-Hydroxy-cis-hex-2,4-dienoate (R05865, EC 3.7.1.9). Catalysed by 2-hydroxymuconate-semialdehyde hydrolase: MIP_01280.
2,3-Dihydroxytoluene => 2-Hydroxy-6-keto-2,4-heptadienoate. 2,3-Dihydroxytoluene + Oxygen <=> 2-Hydroxy-6-keto-2,4-heptadienoate (R04089, EC 1.13.11.2). Catalysed by catechol 2,3-dioxygenase: MIP_00172.

Modules complete in this genome:
Catechol meta-cleavage, catechol => acetyl-CoA / 4-methylcatechol => propanoyl-CoA (M00569)
